Transport, Outer Membrane in an organism or community that the file does not name
Subsystem of SRR9206104.asm1 (Gibbons-Lab/2021_microbiome_course_data), a genome-scale metabolic model of an organism or community that the file does not name. It holds 40 reactions and 10 genes.
The model file names no subsystems; reactions are grouped by the subsystem or pathway that their identifiers have in BiGG, VMH, KEGG or MetaCyc, so a group may be only a fragment of its pathway.

1. 1,4-alpha-D-glucan transport via diffusion (extracellular to periplasm) irreversible, EC 2.4.1.161
   1,4-alpha-D-glucan [extracellular space] -> 1,4-alpha-D-glucan [periplasm]

2. 2 5 diketo D gluconate transport via diffusion  extracellular to periplasm
   2,5-diketo-D-gluconate [extracellular space] <-> 2,5-diketo-D-gluconate [periplasm]

3. Ketogluconate transport via diffusion  extracellular to periplasm
   2-Dehydro-D-gluconate [extracellular space] <-> 2-Dehydro-D-gluconate [periplasm]

4. 3-methylbutanoic acid transport via diffusion (extracellular to periplasm)
   3-Methylbutanoic acid [extracellular space] <-> 3-Methylbutanoic acid [periplasm]

5. Protocatechuate outher membrane transport
   3,4-Dihydroxybenzoate [extracellular space] <-> 3,4-Dihydroxybenzoate [periplasm]

6. 4 Oxopentanoate transport via diffusion
   4 Oxopentanoate [extracellular space] <-> 4 Oxopentanoate [periplasm]

7. N-acetylneuraminate transport via diffusion (extracellular to periplasm)
   N-Acetylneuraminate [extracellular space] <-> N-Acetylneuraminate [periplasm]

8. Ampicilin transport  extracellular
   Ampicillin [extracellular space] <-> Ampicillin [periplasm]

9. L Carnosine transport via diffusion  extracellular to periplasm
   L-Carnosine [extracellular space] <-> L-Carnosine [periplasm]

10. Chloramphenicol transport via TolC system
   Chloramphenicol [periplasm] + H+ [periplasm] -> Chloramphenicol [extracellular space] + H+ [cytosol]
   Genes: k141_923_8 or (k141_850_273 and k141_852_184) or (k141_1084_70 and k141_850_273 and k141_850_274)

11. Co transport via diffusion (extracellular to periplasm)
   Carbon monoxide [extracellular space] <-> Carbon monoxide [periplasm]
   Genes: none (spontaneous)

12. Doxorubicin transport via TolC system
   Doxorubicin [periplasm] + H+ [periplasm] -> Doxorubicin [extracellular space] + H+ [cytosol]
   Genes: k141_850_273 and k141_852_184

13. Ferric-dicitrate transport via ton system (extracellular)
   Fe(III)dicitrate [extracellular space] + H+ [periplasm] -> Fe(III)dicitrate [periplasm] + H+ [cytosol]
   Genes: k141_1085_617

14. Fe-enterobactin transport via ton system (extracellular)
   Fe-enterobactin [extracellular space] + H+ [periplasm] -> Fe-enterobactin [periplasm] + H+ [cytosol]
   Genes: k141_540_89 or k141_804_19

15. Fusidic acid transport via TolC system
   Fusidic acid [periplasm] + H+ [periplasm] -> Fusidic acid [extracellular space] + H+ [cytosol]
   Genes: k141_850_273 and k141_852_184

16. Heptanoate transport via diffusion  extracellular to periplasm
   Heptanoate [extracellular space] -> Heptanoate [periplasm]

17. MaltoseMaltotriose transport via diffusion (extracellular to periplasm) irreversible
   Maltose [extracellular space] -> Maltose [periplasm]

18. 1-O-methyl-Beta-D-glucuronate via diffusion (extracellular)
   1-O-methyl-Beta-D-glucuronate [extracellular space] <-> 1-O-methyl-Beta-D-glucuronate [periplasm]

19. M xylene  outer membrane porin transport
   M-Xylene [extracellular space] <-> M-Xylene [periplasm]

20. Nitrogen exchange, diffusion (extra-organism to periplasm)
   Nitrogen [extracellular space] <-> Nitrogen [periplasm]

21. 7 Phenylheptanoic acid transport via diffusion  extracellular to periplasm
   7 Phenylheptanoic acid [extracellular space] -> 7 Phenylheptanoic acid [periplasm]

22. 6 Phenylhexanoic transport via diffusion  extracellular to periplasm
   6 Phenylhexanoic acid [extracellular space] -> 6 Phenylhexanoic acid [periplasm]

23. 8 Phenyloctanoic acid transport via diffusion  extracellular to periplasm
   8 Phenyloctanoic acid [extracellular space] -> 8 Phenyloctanoic acid [periplasm]

24. 5 Phenylvaleric acid transport via diffusion  extracellular to periplasm
   5 phenylvaleric acid [extracellular space] -> 5 phenylvaleric acid [periplasm]

25. Pentanoate transport via diffusion (extracellular to periplasm)
   Pentanoate [extracellular space] <-> Pentanoate [periplasm]

26. P xylene  outer membrane porin transport
   P-methyltoluene [extracellular space] <-> P-methyltoluene [periplasm]

27. R 3 Hydroxy acid transport diffusion C70  extracellular to periplasm
   3 hydroxyheptanoic acid [periplasm] <-> 3 hydroxyheptanoic acid [extracellular space]

28. R 3 Hydroxyphenyl acid transport diffusion C50  extracellularperiplasm
   3 Hydroxy 5 phenylpentanoic acic [periplasm] <-> 3 Hydroxy 5 phenylpentanoic acic [extracellular space]

29. R 3 Hydroxyphenyl acid transport diffusion C60  extracellularperiplasm
   3 Hydroxy 6 phenylhexanoic acid [periplasm] <-> 3 Hydroxy 6 phenylhexanoic acid [extracellular space]

30. R 3 Hydroxyphenyl acid transport diffusion C70  extracellularperiplasm
   3 Hydroxy 7 phenylheptanoic acid [periplasm] <-> 3 Hydroxy 7 phenylheptanoic acid [extracellular space]

31. R 3 Hydroxyphenyl acid transport diffusion C80  extracellularperiplasm
   3 Hydroxy 8 phenyloctanoic acid [periplasm] <-> 3 Hydroxy 8 phenyloctanoic acid [extracellular space]

32. Salmochelin S4 Fe III transport via ton system extracellular
   H+ [periplasm] + Salmochelin-S4-Fe-III [extracellular space] -> H+ [cytosol] + Salmochelin-S4-Fe-III [periplasm]
   Genes: k141_540_89 or k141_692_186 or k141_804_19

33. Siroheme ton dependend transport system  extracellular to periplasm
   H+ [periplasm] + Siroheme [extracellular space] -> H+ [cytosol] + Siroheme [periplasm]
   Genes: k141_172_107

34. Trinitrotoluene transport via diffusion  extracellular to periplasm  irreversible
   2 4 6 Trinitrotoluene [extracellular space] -> 2 4 6 Trinitrotoluene [periplasm]

35. Toluene  outer membrane porin transport
   Toluene [extracellular space] <-> Toluene [periplasm]

36. Tetracycline transport via TolC system
   H+ [periplasm] + Tetracycline [periplasm] -> H+ [cytosol] + Tetracycline [extracellular space]
   Genes: k141_923_8 or (k141_850_273 and k141_852_184) or (k141_1084_70 and k141_850_273 and k141_850_274)

37. Novobiocin transport via diffusion (extracellular to periplasm)
   Novobiocin [extracellular space] <-> Novobiocin [periplasm]
   Genes: none (spontaneous)

38. Novobiocin transport via TolC system
   H+ [periplasm] + Novobiocin [periplasm] -> H+ [cytosol] + Novobiocin [extracellular space]
   Genes: k141_850_273 and k141_852_184

39. Protoheme transport irreversible out via diffusion (periplasm to extracellular)
   Protoheme [periplasm] -> Protoheme [extracellular space]

40. Heme ton dependend transport system  extracellular to periplasm
   H+ [periplasm] + Protoheme [extracellular space] -> H+ [cytosol] + Protoheme [periplasm]
   Genes: k141_172_107